One subsystem of SRR9275434.asm1 (Gibbons-Lab/2021_microbiome_course_data), a genome-scale metabolic model of an organism or community that the file does not name: 3 reactions and 4 genes.
The model file names no subsystems; reactions are grouped by the subsystem or pathway that their identifiers have in BiGG, VMH, KEGG or MetaCyc, so a group may be only a fragment of its pathway.

reaction | equation | compartment | EC | gene rule | PMID
Acid phosphatase (FMN) | FMN C17H19N4O9P + H2O → Phosphate + Riboflavin C17H20N4O6 | cytosol | 3.1.3.102, 3.1.3.2 | k141_131_20 or k141_29_136 | -
GTP cyclohydrolase II | GTP + 3 H2O → 2 5 Diamino 6 hydroxy 4 5 phosphoribosylamino pyrimidine + Formate + 2 H+ + Diphosphate | cytosol | - | k141_40_10 | -
Diaminohydroxyphosphoribosylaminopyrimidine deaminase | 2 5 Diamino 6 hydroxy 4 5 phosphoribosylamino pyrimidine + H2O + H+ → 5-Amino-6-(5'-phosphoribosylamino)uracil + Ammonium | cytosol | - | k141_54_74 | -

Subsystem: Riboflavin metabolism